# Cardiolipin Biosynthesis CL(i-13:0/14:0/a-15:0/i-16:0) (SMP0310598, PW316255)

Organism: Mus musculus
Category: Metabolite Pathway / Metabolic
Propagated by homology from PW233203

## Description
Cardiolipin (CL) is an important component of the inner mitochondrial membrane where it constitutes about 20% of the total lipid composition. It is essential for the optimal function of numerous enzymes that are involved in mitochondrial energy metabolism (Wikipedia). Cardiolipin biosynthesis occurs mainly in the mitochondria, but there also exists an alternative synthesis route for CDP-diacylglycerol that takes place in the endoplasmic reticulum. This second route may supplement this pathway. All membrane-localized enzymes are coloured dark green in the image. First, dihydroxyacetone phosphate (or glycerone phosphate) from glycolysis is used by the cytosolic enzyme glycerol-3-phosphate dehydrogenase [NAD(+)] to synthesize sn-glycerol 3-phosphate. Second, the mitochondrial outer membrane enzyme glycerol-3-phosphate acyltransferase esterifies an acyl-group to the sn-1 position of sn-glycerol 3-phosphate to form 1-acyl-sn-glycerol 3-phosphate (lysophosphatidic acid or LPA). Third, the enzyme 1-acyl-sn-glycerol-3-phosphate acyltransferase converts LPA into phosphatidic acid (PA or 1,2-diacyl-sn-glycerol 3-phosphate) by esterifying an acyl-group to the sn-2 position of the glycerol backbone. PA is then transferred to the inner mitochondrial membrane to continue cardiolipin synthesis. Fourth, magnesium-dependent phosphatidate cytidylyltransferase catalyzes the conversion of PA into CDP-diacylglycerol. Fifth, CDP-diacylglycerol--glycerol-3-phosphate 3-phosphatidyltransferase synthesizes phosphatidylglycerophosphate (PGP). Sixth, phosphatidylglycerophosphatase and protein-tyrosine phosphatase dephosphorylates PGP to form phosphatidylglycerol (PG). Last, cardiolipin synthase catalyzes the synthesis of cardiolipin by transferring a phosphatidyl group from a second CDP-diacylglycerol to PG. It requires a divalent metal cation cofactor.

## Reactions among these elements
1. Dihydroxyacetone phosphate + NADH => Glycerol 3-phosphate + NAD; enzyme: Glycerol-3-phosphate dehydrogenase [NAD(+)], cytoplasmic (Gpd1)
2. Isotridecanoyl-CoA + Glycerol 3-phosphate => Coenzyme A + LysoPA(i-13:0/0:0); enzyme: Glycerol-3-phosphate acyltransferase

## Proteins
Glycerol-3-phosphate dehydrogenase [NAD(+)], cytoplasmic (Gpd1, P13707); Glycerol-3-phosphate dehydrogenase [NAD(+)], cytoplasmic (Gpd1, Q5DTS5); 1-Acyl-sn-glycerol-3-phosphate acyltransferase epsilon (Agpat5, Q9D1E8); 1-acyl-sn-glycerol-3-phosphate acyltransferase epsilon (Agpat5, Q8CGN6); Phosphatidate cytidylyltransferase 2 (Cds2, Q99L43); Phosphatidate cytidylyltransferase 2 (Cds2, Q6NSU1); CDP-diacylglycerol--glycerol-3-phosphate 3-phosphatidyltransferase, mitochondrial (Pgs1, Q8BHF7); CDP-diacylglycerol--glycerol-3-phosphate 3-phosphatidyltransferase, mitochondrial (Pgs1, Q8R4R7); Phosphatidylglycerophosphatase and protein-tyrosine phosphatase 1 (Ptpmt1, Q66GT5); Phosphatidylglycerophosphatase and protein-tyrosine phosphatase 1 (Ptpmt1, Q9D622); Glycerol-3-phosphate acyltransferase; Cardiolipin synthase

## Genes in the diagram
Gpam, Crls1

## Metabolites
CDP-DG(a-15:0/i-16:0); Coenzyme A; Cytidine monophosphate; Cytidine triphosphate; Dihydroxyacetone phosphate; Glycerol 3-phosphate; Hydrogen Ion; Isotridecanoyl-CoA; LysoPA(i-13:0/0:0); NAD; NADH; PG(16:0/16:0); Phosphate; Pyrophosphate; Tetradecanoyl-CoA ; Water

## References
PMID 3027100, PMID 3755721, PMID 3015943, PMID 1721057, PMID 16682971, PMID 16141072